Inorganic Ion Transport and Metabolism in an organism or community that the file does not name
Subsystem of G61_gf (liaochen1988/Deep_learning_metabolomics_Sergei), a genome-scale metabolic model of an organism or community that the file does not name. It holds 28 reactions and 22 genes.
The model file names no subsystems; reactions are grouped by the subsystem or pathway that their identifiers have in BiGG, VMH, KEGG or MetaCyc, so a group may be only a fragment of its pathway.

1. Cobalt (Co+2) transport out via proton antiport (periplasm) (COBALT2t3pp)
   Co2+ [cytosol] + H+ [periplasm] → Co2+ [periplasm] + H+ [cytosol]
   Genes: GCOGNHGI_00277

2. Iron (II) transport via ABC system (periplasm) (FE2abcpp)
   ATP [cytosol] + Fe2+ [periplasm] + H2O [cytosol] → ADP [cytosol] + Fe2+ [cytosol] + H+ [cytosol] + Phosphate [cytosol]
   Genes: GCOGNHGI_01725

3. Iron (II) transport in via proton symport (periplasm) (FE2t2pp)
   Fe2+ [periplasm] + H+ [periplasm] → Fe2+ [cytosol] + H+ [cytosol]
   Genes: GCOGNHGI_00499

4. Fe-enterobactin transport via ABC system (periplasm) (FEENTERabcpp), EC 3.6.3.34
   ATP [cytosol] + Fe-enterobactin [periplasm] + H2O [cytosol] → ADP [cytosol] + Fe-enterobactin [cytosol] + H+ [cytosol] + Phosphate [cytosol]

5. Fe-enterobactin reduction (Fe(III)-unloading) (FEENTERR1)
   Flavin adenine dinucleotide reduced + 2 Fe-enterobactin → 2 Enterochelin + Flavin adenine dinucleotide oxidized + 2 Fe2+ + 2 H+  (cytosol)

6. Enterochelin transport (secretion periplasm) (FEENTERtex)
   Enterochelin [periplasm] + H+ [periplasm] → Enterochelin [extracellular space] + H+ [cytosol]

7. Ferroxidase (FEROpp), EC 1.16.3.1
   4 Fe2+ + 4 H+ + O2 → 4 Iron (Fe3+) + 2 H2O  (periplasm)

8. Hydrogen sulfide oxidation (H2SO)
   Hydrogen sulfide + 2 O2 → 2 H+ + Sulfate  (cytosol)
   Genes: none (spontaneous)

9. Potassium transport in via proton symport (periplasm) (Kt2pp)
   H+ [periplasm] + Potassium [periplasm] → H+ [cytosol] + Potassium [cytosol]
   Genes: GCOGNHGI_00430

10. Magnesium (Mg+2) ABC transporter (ubtake, periplasm) (MG2uabcpp), EC 3.6.3.2
   ATP [cytosol] + H2O [cytosol] + Magnesium [periplasm] → ADP [cytosol] + H+ [cytosol] + Magnesium [cytosol] + Phosphate [cytosol]
   Genes: GCOGNHGI_00213

11. Sodium proton antiporter (H:NA is 2) (periplasm) (NAt3_2pp)
   2 H+ [periplasm] + Sodium [cytosol] → 2 H+ [cytosol] + Sodium [periplasm]
   Genes: GCOGNHGI_01684

12. Ammonia reversible transport (periplasm) (NH4tpp)
   Ammonium [periplasm] ⇌ Ammonium [cytosol]
   Genes: none (spontaneous)

13. O2 transport via diffusion (periplasm) (O2tpp)
   O2 [periplasm] ⇌ O2 [cytosol]
   Genes: none (spontaneous)

14. Phosphate transport via ABC system (uptake, periplasm) (PIuabcpp), EC 3.6.3.27
   ATP [cytosol] + H2O [cytosol] + Phosphate [periplasm] → ADP [cytosol] + H+ [cytosol] + 2 Phosphate [cytosol]
   Genes: GCOGNHGI_01341 or (GCOGNHGI_01339 and GCOGNHGI_01340)

15. Salmochelin S4 Fe III transport via ABC system periplasm (SALCHS4FEabcpp)
   ATP [cytosol] + H2O [cytosol] + Salmochelin-S4-Fe-III [periplasm] → ADP [cytosol] + H+ [cytosol] + Phosphate [cytosol] + Salmochelin-S4-Fe-III [cytosol]

16. Salmochelin S4 Fe III reduction Fe III unloading (SALCHS4FER1)
   Flavin adenine dinucleotide reduced + 2 Salmochelin-S4-Fe-III → Flavin adenine dinucleotide oxidized + 2 Fe2+ + 4 H+ + 2 Salmochelin-S4  (cytosol)

17. Salmochelin S4 transport secretion periplasm (SALCHS4tex)
   H+ [periplasm] + Salmochelin-S4 [periplasm] → H+ [cytosol] + Salmochelin-S4 [extracellular space]

18. Thiosulfate transport via ABC system (periplasm) (TSULabcpp), EC 3.6.3.25
   ATP [cytosol] + H2O [cytosol] + Thiosulfate [periplasm] → ADP [cytosol] + H+ [cytosol] + Phosphate [cytosol] + Thiosulfate [cytosol]
   Genes: GCOGNHGI_01019 or GCOGNHGI_01242

19. Cadmium (Cd+2) transport out via proton antiport (periplasm) (CD2t3pp)
   Cadmium [cytosol] + H+ [periplasm] → Cadmium [periplasm] + H+ [cytosol]
   Genes: GCOGNHGI_00277

20. Cadmium (+2) transport in via permease (no H+) (CD2tpp)
   Cadmium [periplasm] → Cadmium [cytosol]

21. Chloride transport out via proton antiport (2:1) (periplasm) (CLt3_2pp)
   2 Chloride [cytosol] + H+ [periplasm] → 2 Chloride [periplasm] + H+ [cytosol]
   Genes: GCOGNHGI_01109 or GCOGNHGI_02021

22. Chloride ion transport in via diffusion (periplasm) (CLtipp)
   Chloride [periplasm] → Chloride [cytosol]

23. Manganese (Mn+2) transport out via proton antiport (periplasm) (MN2t3pp)
   H+ [periplasm] + Manganese [cytosol] → H+ [cytosol] + Manganese [periplasm]
   Genes: GCOGNHGI_00277

24. Manganese Mn2 transport via ABC system periplasm (MNabc_1), EC 3.6.3.35
   ATP [cytosol] + H2O [cytosol] + Manganese [periplasm] → ADP [cytosol] + H+ [cytosol] + Manganese [cytosol] + Phosphate [cytosol]
   Genes: GCOGNHGI_00793

25. Nickle (Ni+2) transport out via proton antiport (periplasm) (NI2t3pp)
   H+ [periplasm] + Nickel [cytosol] → H+ [cytosol] + Nickel [periplasm]
   Genes: GCOGNHGI_00277

26. Nickel transport via ABC system (uptake, periplasm) (NI2uabcpp), EC 3.6.3.24
   ATP [cytosol] + H2O [cytosol] + Nickel [periplasm] → ADP [cytosol] + H+ [cytosol] + Nickel [cytosol] + Phosphate [cytosol]
   Genes: GCOGNHGI_00071 or GCOGNHGI_00607 or (GCOGNHGI_00607 and GCOGNHGI_01558) or (GCOGNHGI_01557 and GCOGNHGI_01558)

27. Zinc (Zn+2) transport out via proton antiport (periplasm) (ZN2t3pp)
   H+ [periplasm] + Zinc [cytosol] → H+ [cytosol] + Zinc [periplasm]
   Genes: GCOGNHGI_00277

28. Zinc (Zn+2) transport via ABC system (periplasm) (ZNabcpp), EC 3.6.3.5
   ATP [cytosol] + H2O [cytosol] + Zinc [periplasm] → ADP [cytosol] + H+ [cytosol] + Phosphate [cytosol] + Zinc [cytosol]
   Genes: GCOGNHGI_00682 or GCOGNHGI_00793 or GCOGNHGI_01266 or GCOGNHGI_01476 or (GCOGNHGI_00793 and GCOGNHGI_00883) or (GCOGNHGI_00883 and GCOGNHGI_01266)